Lactobacillus farciminis KCTC 3681 (Tjmoutinho/Lactobacillus): Streptomycin biosynthesis
Organism: Companilactobacillus farciminis KCTC 3681 = DSM 20184
4 reactions and 4 genes.
The model file names no subsystems; reactions are grouped by the subsystem or pathway that their identifiers have in BiGG, VMH, KEGG or MetaCyc, so a group may be only a fragment of its pathway.

1. 1D-myo-Inositol 3-phosphate phosphohydrolase, EC 3.1.3.25
   H2O + Inositol 3-phosphate => Phosphate + L-Inositol  (cytosol)
   Genes: 936140_._3_._peg_._1653

2. myo-Inositol:NAD+ 2-oxidoreductase, EC 1.1.1.18
   NAD + L-Inositol <=> NADH + H+ + 2-Inosose  (cytosol)
   Genes: 936140_._3_._peg_._1293

3. ATP:streptomycin 6-phosphotransferase, EC 2.7.1.72
   ATP + Streptomycin <=> ADP + Streptomycin 6-phosphate  (cytosol)
   Genes: 936140_._3_._peg_._1938

4. ATP:D-glucose 6-phosphotransferase, EC 2.7.1.1, 2.7.1.2
   ATP + D-Glucose <=> ADP + H+ + D-glucose-6-phosphate  (cytosol)
   Genes: 936140_._3_._peg_._1122